One subsystem of Streptococcus pneumoniae R6 (ModelSEED/ProjectNotebooks), a genome-scale metabolic model of Streptococcus pneumoniae R6: 13 reactions and 15 genes.
The model file names no subsystems; reactions are grouped by the subsystem or pathway that their identifiers have in BiGG, VMH, KEGG or MetaCyc, so a group may be only a fragment of its pathway.

- Ribose 1-phosphate <-> ribose-5-phosphate in the cytosol. D-Ribose 1,5-phosphomutase (EC 5.4.2.2, 5.4.2.7), encoded by peg_2307.
- ATP + ribose-5-phosphate <-> PRPP + AMP in the cytosol. ATP:D-ribose-5-phosphate pyrophosphotransferase (EC 2.7.6.1), encoded by peg_1002 or peg_2127.
- ribose-5-phosphate <-> D-Ribulose5-phosphate in the cytosol. D-Ribose-5-phosphate ketol-isomerase (EC 5.3.1.6), encoded by peg_2203.
- D-Ribulose5-phosphate <-> D-Xylulose5-phosphate in the cytosol. D-Ribulose-5-phosphate 3-epimerase (EC 5.1.3.1), encoded by peg_1795.
- Sedoheptulose7-phosphate + Glyceraldehyde3-phosphate <-> D-Xylulose5-phosphate + ribose-5-phosphate in the cytosol. Sedoheptulose-7-phosphate:D-glyceraldehyde-3-phosphate (EC 2.2.1.1), encoded by peg_1839 or peg_1934 or peg_1933.
- deoxyribose-1-phosphate <-> deoxyribose-5-phosphate in the cytosol. 2-Deoxy-D-ribose 1-phosphate 1,5-phosphomutase (EC 5.4.2.7), encoded by peg_2307.
- deoxyribose-5-phosphate <-> Acetaldehyde + Glyceraldehyde3-phosphate in the cytosol. 2-Deoxy-D-ribose-5-phosphate acetaldehyde-lyase (EC 4.1.2.4), encoded by peg_745.
- 2-Keto-3-deoxy-6-phosphogluconate <-> Glyceraldehyde3-phosphate + Pyruvate in the cytosol. 2-dehydro-3-deoxy-D-gluconate-6-phosphate (EC 4.1.2.-, 4.1.2.14), encoded by peg_287.
- Sedoheptulose7-phosphate + Glyceraldehyde3-phosphate <-> D-fructose-6-phosphate + D-Erythrose4-phosphate in the cytosol. Sedoheptulose-7-phosphate:D-glyceraldehyde-3-phosphate (EC 2.2.1.2), encoded by peg_233.
- beta-D-Glucose 6-phosphate + NADP <-> H+ + 6-phospho-D-glucono-1-5-lactone + NADPH in the cytosol. beta-D-Glucose-6-phosphate:NADP+ 1-oxoreductase (EC 1.1.1.49), encoded by peg_1121.
- H2O + 6-phospho-D-glucono-1-5-lactone <-> H+ + 6-Phospho-D-gluconate in the cytosol. 6-Phospho-D-glucono-1,5-lactone lactonohydrolase (EC 3.1.1.31), encoded by peg_1357.
- 6-Phospho-D-gluconate + NADP -> CO2 + NADPH + D-Ribulose5-phosphate in the cytosol. 6-Phospho-D-gluconate:NADP+ 2-oxidoreductase (decarboxylating) (EC 1.1.1.351, 1.1.1.44), encoded by peg_335.
- ATP + 2-keto-3-deoxygluconate <-> 2-Keto-3-deoxy-6-phosphogluconate + ADP in the cytosol. ATP:2-dehydro-3-deoxy-D-gluconate 6-phosphotransferase (EC 2.7.1.178, 2.7.1.45), encoded by peg_288.

Subsystem: Pentose phosphate pathway